Pathway: Phenylalanine, tyrosine and tryptophan biosynthesis - Alteromonas sp. 4B03
KEGG pathway alts00400
Organism: Alteromonas sp. 4B03 (Prokaryotes > Bacteria > other Gammaproteobacteria > Alteromonas)
Derived from the reference map by orthology, which does not show that the pathway is active here.
Only part of this genome's gene assignments is listed here.
Class: Metabolism > Amino acid metabolism

Reactions
* 2-Dehydro-3-deoxy-D-arabino-heptonate 7-phosphate => 3-Dehydroquinate. 2-Dehydro-3-deoxy-D-arabino-heptonate 7-phosphate <=> 3-Dehydroquinate + Orthophosphate (R03083, EC 4.2.3.4). Catalysed by 3-dehydroquinate synthase: aroB (VYL94_01990).
